KBase model GCF_000143085.1: One carbon pool by folate
Organism: Nitrosococcus watsonii C-113
6 reactions and 3 genes.
The model file names no subsystems; reactions are grouped by the subsystem or pathway that their identifiers have in BiGG, VMH, KEGG or MetaCyc, so a group may be only a fragment of its pathway.

1. 5-methyltetrahydrofolate:NADP+ oxidoreductase, EC 1.5.1.20
   NADP + 5-Methyltetrahydrofolate <=> NADPH + H+ + 5-10-Methylenetetrahydrofolate  (cytosol)
   Genes: NWAT_RS02145

2. 5,10-methylenetetrahydrofolate:NADP+ oxidoreductase, EC 1.5.1.5
   NADP + 5-10-Methylenetetrahydrofolate <=> NADPH + 5-10-Methenyltetrahydrofolate  (cytosol)
   Genes: NWAT_RS10195

3. 5,10-Methenyltetrahydrofolate 5-hydrolase(decyclizing), EC 3.5.4.9
   H2O + 5-10-Methenyltetrahydrofolate <=> H+ + 10-Formyltetrahydrofolate  (cytosol)
   Genes: NWAT_RS10195

4. 5-methyltetrahydrofolate:NAD+ oxidoreductase, EC 1.5.1.20
   NAD + 5-Methyltetrahydrofolate <=> NADH + H+ + 5-10-Methylenetetrahydrofolate  (cytosol)
   Genes: NWAT_RS02145

5. 5,6,7,8-Tetrahydrofolate:NADP+ oxidoreductase, EC 1.5.1.3
   NADP + Tetrahydrofolate <=> NADPH + H+ + Dihydrofolate  (cytosol)
   Genes: NWAT_RS01645

6. Dihydrofolate:NADP+ oxidoreductase, EC 1.5.1.3
   NADP + Dihydrofolate <=> NADPH + H+ + Folate  (cytosol)
   Genes: NWAT_RS01645

Genes: NWAT_RS02145, NWAT_RS10195, NWAT_RS01645